One subsystem of Results_151012_ethanol_0.25_iMM904_NADcorrected_1127_FTHFLm_YPEtoh_g_m_n_c (tlawrence3/Tasmanian-Devil), a genome-scale metabolic model of Saccharomyces cerevisiae S288C: 4 reactions and 4 genes.
The model file names no subsystems; reactions are grouped by the subsystem or pathway that their identifiers have in BiGG, VMH, KEGG or MetaCyc, so a group may be only a fragment of its pathway.

- Dihydroxyacetone_phosphate -> Methylglyoxal in the cytosol. Methylglyoxal synthase (EC 4.2.3.3), no gene assigned.
- Methylglyoxal -> L_Lactaldehyde in the cytosol. L-Lactaldehyde:NADP+ 1-oxidoreductase (EC 1.1.1.283, 1.2.1.49), encoded by GRE2 or GRE3.
- Reduced_glutathione + Methylglyoxal -> R S Lactoylglutathione in the cytosol. Lactoylglutathione lyase (EC 4.4.1.5), encoded by GLO1.
- R S Lactoylglutathione -> Reduced_glutathione + D_Lactate in the cytosol. Hydroxyacylglutathione hydrolase (EC 3.1.2.6), encoded by GLO2.

Genes: GLO2, GRE2, GRE3, GLO1

Subsystem: Methylglyoxal Metabolism